C_ramosum (cdanielmachado/carveme_paper): Aromatic Compound degradation
Organism: an organism or community that the file does not name
4 reactions.
The model file names no subsystems; reactions are grouped by the subsystem or pathway that their identifiers have in BiGG, VMH, KEGG or MetaCyc, so a group may be only a fragment of its pathway.

1. Benzoate CoA ligase, EC 6.2.1.25
   ATP + CoA + 4 H+ + Benzoate => AMP + Diphosphate + Benzoyl-CoA  (cytosol)

2. Benzoylsuccinyl-CoA thiolase
   CoA + 4 H+ + O-Succinylbenzoyl-CoA <=> Succinyl-CoA + Benzoyl-CoA  (cytosol)

3. Succinyl:4-hydroxybenzoate CoA transferase
   4-Hydroxybenzoate + Succinyl-CoA <=> Succinate + 4 hydroxybenoyl CoA  (cytosol)

4. 4-hydroxybenzoylCoA reducatse
   6 H+ + 4 hydroxybenoyl CoA + Ferredoxin (reduced form 4:2) => H2O + Benzoyl-CoA + Ferredoxin (oxidized form 4:2)  (cytosol)